Path2Models BMID000000140585: Sphingolipid metabolism
Organism: Francisella tularensis subsp. tularensis (strain WY96-3418)
3 reactions and 1 gene.
The model assigns no subsystems; reactions are grouped by the KEGG pathway of their KEGG reaction, so a group may be only a fragment of its pathway. Arrows are two-way because the pipeline did not curate directions.

1. 3-sn-phosphatidate phosphohydrolase, EC 3.1.3.-, 3.1.3.4
   H2O + ceramide phosphate <=> N-acylsphingosine + phosphate  (intracellular)
   Genes: FTW_0252

2. 3-sn-phosphatidate phosphohydrolase, EC 3.1.3.-, 3.1.3.4
   H2O + sphingosine 1-phosphate <=> sphingosine(1+) + phosphate  (intracellular)
   Genes: FTW_0252

3. 3-sn-phosphatidate phosphohydrolase, EC 3.1.3.-, 3.1.3.4
   H2O + (2S,3R)-2-azaniumyl-3-hydroxyoctadecyl phosphate <=> sphinganine + phosphate  (intracellular)
   Genes: FTW_0252